beta-Alanine metabolism in Francisella tularensis subsp. novicida PA10-7858
Subsystem of 1386968.3 (emmamglass/Bacterial_Pathogens_GENRE_Database), a genome-scale metabolic model of Francisella tularensis subsp. novicida PA10-7858. It holds 4 reactions and 6 genes.
The model file names no subsystems; reactions are grouped by the subsystem or pathway that their identifiers have in BiGG, VMH, KEGG or MetaCyc, so a group may be only a fragment of its pathway.
Identifiers like fcf:FNFX1_1742 are KEGG genes, often of other species, which seem to stand in for this genome's matching genes.

- L-Aspartate + H+ -> beta-Alanine + CO2 in the cytosol. L-Aspartate 1-Carboxy-Lyase (Beta-Alanine-Forming) (EC 4.1.1.11, 4.1.1.15), encoded by fcf:FNFX1_1742 or fth:FTH_0675.
- Pantoate + ATP + beta-Alanine -> PPi + AMP + 2 H+ + PAN in the cytosol. Pantoate:Beta-Alanine Ligase (Amp-Forming) (EC 6.3.2.1), encoded by ftn:FTN_1353.
- 3-Aminopropanal + H2O + NAD <-> NADH + 2 H+ + beta-Alanine in the cytosol. 3-aminopropanal:NAD+ oxidoreductase (EC 1.2.1.-, 1.2.1.19, 1.2.1.3), encoded by ftn:FTN_0963 or sld:T261_0279.
- 3-Hydroxypropanoyl-CoA <-> Acrylyl-CoA + H2O in the cytosol. 3-Hydroxypropionyl-CoA hydro-lyase (EC 4.2.1.116, 4.2.1.17), encoded by dex:HWD60_13890.